Pentose phosphate pathway in an organism or community that the file does not name
Subsystem of matlab (LabFisUFV/lista-GEM), a genome-scale metabolic model of an organism or community that the file does not name. It holds 22 reactions and 22 genes.
The model file names no subsystems; reactions are grouped by the subsystem or pathway that their identifiers have in BiGG, VMH, KEGG or MetaCyc, so a group may be only a fragment of its pathway.

1. D-fructose 1-phosphate D-glyceraldehyde-3-phosphate-lyase, EC 4.1.2.13
   D-fructose 1-phosphate <-> D-glyceraldehyde + dihydroxyacetone phosphate  (cytoplasm)
   Genes: ODQ72705.1
   Note: Included by getModelFromHomology

2. fructose-bisphosphate aldolase, EC 4.1.2.13
   D-fructose 1,6-bisphosphate <-> dihydroxyacetone phosphate + glyceraldehyde 3-phosphate  (cytoplasm)
   Genes: ODQ72705.1
   Note: Included by getModelFromHomology

3. sedoheptulose 1,7-bisphosphate D-glyceraldehyde-3-phosphate-lyase, EC 4.1.2.13
   sedoheptulose 1,7-bisphosphate <-> D-erythrose 4-phosphate + dihydroxyacetone phosphate  (cytoplasm)
   Genes: ODQ72705.1
   Note: Included by getModelFromHomology

4. transaldolase, EC 2.2.1.2
   glyceraldehyde 3-phosphate + sedoheptulose 7-phosphate <-> D-erythrose 4-phosphate + D-fructose 6-phosphate  (cytoplasm)
   Genes: ODQ75171.1
   Note: Included by getModelFromHomology

5. transketolase 2, EC 2.2.1.1
   D-erythrose 4-phosphate + D-xylulose 5-phosphate <-> D-fructose 6-phosphate + glyceraldehyde 3-phosphate  (cytoplasm)
   Genes: ODQ68735.1 or ODQ71803.1 or ODQ73908.1 or ODQ68735.1 or ODQ71803.1 or ODQ73908.1
   Note: Included by getModelFromHomology

6. glucose-6-phosphate isomerase, EC 5.3.1.9
   D-glucose 6-phosphate <-> D-fructose 6-phosphate  (cytoplasm)
   Genes: ODQ75626.1
   Note: Included by getModelFromHomology

7. phosphofructokinase, EC 2.7.1.11
   ATP + D-fructose 6-phosphate -> ADP + D-fructose 1,6-bisphosphate + H+  (cytoplasm)
   Genes: ODQ68926.1
   Note: Included by getModelFromHomology

8. fructose-bisphosphatase, EC 3.1.3.11
   D-fructose 1,6-bisphosphate + H2O -> D-fructose 6-phosphate + phosphate  (cytoplasm)
   Genes: ODQ71522.1
   Note: Included by getModelFromHomology

9. transketolase 1, EC 2.2.1.1
   D-xylulose 5-phosphate + ribose-5-phosphate <-> glyceraldehyde 3-phosphate + sedoheptulose 7-phosphate  (cytoplasm)
   Genes: ODQ68735.1 or ODQ71803.1 or ODQ73908.1 or ODQ68735.1 or ODQ71803.1 or ODQ73908.1
   Note: Included by getModelFromHomology

10. phosphofructokinase (s7p), EC 2.7.1.11
   ATP + sedoheptulose 7-phosphate -> ADP + H+ + sedoheptulose 1,7-bisphosphate  (cytoplasm)
   Genes: ODQ68926.1
   Note: Included by getModelFromHomology

11. glucose 6-phosphate dehydrogenase, EC 1.1.1.49
   D-glucose 6-phosphate + NADP(+) -> 6-O-phosphono-D-glucono-1,5-lactone + H+ + NADPH  (cytoplasm)
   Genes: ODQ70167.1
   Note: Included by getModelFromHomology

12. 6-phosphogluconolactonase, EC 3.1.1.31
   6-O-phosphono-D-glucono-1,5-lactone + H2O -> 6-phospho-D-gluconate + H+  (cytoplasm)
   Genes: ODQ70392.1
   Note: Included by getModelFromHomology

13. phosphogluconate dehydrogenase, EC 1.1.1.44
   6-phospho-D-gluconate + NADP(+) -> CO2 + D-ribulose 5-phosphate + NADPH  (cytoplasm)
   Genes: ODQ75057.1
   Note: Included by getModelFromHomology

14. ribose-5-phosphate isomerase, EC 5.3.1.6
   D-ribulose 5-phosphate <-> ribose-5-phosphate  (cytoplasm)
   Genes: ODQ74236.1
   Note: Included by getModelFromHomology

15. phosphopentomutase, EC 5.4.2.2, 5.4.2.7
   alpha-D-ribose 1-phosphate(2-) <-> ribose-5-phosphate  (cytoplasm)
   Genes: ODQ73134.1 or ODQ72706.1
   Note: Included by getModelFromHomology

16. phosphoribosylpyrophosphate synthetase, EC 2.7.6.1
   ATP + ribose-5-phosphate -> AMP + H+ + PRPP  (cytoplasm)
   Genes: ODQ70135.1 or ODQ71930.1 or ODQ76129.1 or ODQ71930.1 or ODQ76129.1
   Note: Included by getModelFromHomology

17. ribulose 5-phosphate 3-epimerase, EC 5.1.3.1
   D-ribulose 5-phosphate <-> D-xylulose 5-phosphate  (cytoplasm)
   Genes: ODQ69509.1
   Note: Included by getModelFromHomology

18. phosphoketolase, EC 4.1.2.9
   D-xylulose 5-phosphate + phosphate -> acetyl-phosphate + glyceraldehyde 3-phosphate + H2O  (cytoplasm)
   Genes: ODQ69371.1 or ODQ74137.1
   Note: Included by getModelFromHomology

19. phosphoglucomutase, EC 5.4.2.2
   D-glucose 6-phosphate <-> D-glucose 1-phosphate  (cytoplasm)
   Genes: ODQ72706.1
   Note: Included by getModelFromHomology

20. deoxyribokinase, EC 2.7.1.15
   ATP + 2-deoxy-D-ribose -> ADP + H+ + 2-deoxy-D-ribose 5-phosphate  (cytoplasm)
   Genes: ODQ76181.1
   Note: Identified from homology to Yarrowia lipolytica

21. ribokinase, EC 2.7.1.15
   ATP + D-ribose -> ADP + H+ + ribose-5-phosphate  (cytoplasm)
   Genes: ODQ76181.1
   Note: Identified from homology to Yarrowia lipolytica

22. ATP:D-Gluconate 6-phosphotransferase, EC 2.7.1.12
   ATP + D-gluconate -> 6-phospho-D-gluconate + ADP + H+  (cytoplasm)
   Genes: ODQ73540.1
   Note: Included by getModelFromHomology